Cardiolipin Biosynthesis CL(20:2(11Z,14Z)/14:0/16:0/20:5(5Z,8Z,11Z,14Z,17Z)) (PW312833)

Organism: Mus musculus
Category: Metabolic
Propagated by homology from PW230590

Description
Cardiolipin (CL) is an important component of the inner mitochondrial membrane where it constitutes about 20% of the total lipid composition. It is essential for the optimal function of numerous enzymes that are involved in mitochondrial energy metabolism (Wikipedia). Cardiolipin biosynthesis occurs mainly in the mitochondria, but there also exists an alternative synthesis route for CDP-diacylglycerol that takes place in the endoplasmic reticulum. This second route may supplement this pathway. All membrane-localized enzymes are coloured dark green in the image. First, dihydroxyacetone phosphate (or glycerone phosphate) from glycolysis is used by the cytosolic enzyme glycerol-3-phosphate dehydrogenase [NAD(+)] to synthesize sn-glycerol 3-phosphate. Second, the mitochondrial outer membrane enzyme glycerol-3-phosphate acyltransferase esterifies an acyl-group to the sn-1 position of sn-glycerol 3-phosphate to form 1-acyl-sn-glycerol 3-phosphate (lysophosphatidic acid or LPA). Third, the enzyme 1-acyl-sn-glycerol-3-phosphate acyltransferase converts LPA into phosphatidic acid (PA or 1,2-diacyl-sn-glycerol 3-phosphate) by esterifying an acyl-group to the sn-2 position of the glycerol backbone. PA is then transferred to the inner mitochondrial membrane to continue cardiolipin synthesis. Fourth, magnesium-dependent phosphatidate cytidylyltransferase catalyzes the conversion of PA into CDP-diacylglycerol. Fifth, CDP-diacylglycerol--glycerol-3-phosphate 3-phosphatidyltransferase synthesizes phosphatidylglycerophosphate (PGP). Sixth, phosphatidylglycerophosphatase and protein-tyrosine phosphatase dephosphorylates PGP to form phosphatidylglycerol (PG). Last, cardiolipin synthase catalyzes the synthesis of cardiolipin by transferring a phosphatidyl group from a second CDP-diacylglycerol to PG. It requires a divalent metal cation cofactor.

Reactions among these elements
1. Dihydroxyacetone phosphate + NADH => Glycerol 3-phosphate + NAD; enzyme: Glycerol-3-phosphate dehydrogenase [NAD(+)], cytoplasmic (Gpd1)
2. Eicosadienoyl-CoA + Glycerol 3-phosphate => Coenzyme A + LysoPA(20:2(11Z,14Z)/0:0); enzyme: Glycerol-3-phosphate acyltransferase (Gpam)

Proteins
Glycerol-3-phosphate dehydrogenase [NAD(+)], cytoplasmic (Gpd1, P13707); Glycerol-3-phosphate dehydrogenase [NAD(+)], cytoplasmic (Gpd1, Q5DTS5); 1-Acyl-sn-glycerol-3-phosphate acyltransferase epsilon (Agpat5, Q9D1E8); 1-acyl-sn-glycerol-3-phosphate acyltransferase epsilon (Agpat5, Q8CGN6); Phosphatidate cytidylyltransferase 2 (Cds2, Q99L43); Phosphatidate cytidylyltransferase 2 (Cds2, Q6NSU1); CDP-diacylglycerol--glycerol-3-phosphate 3-phosphatidyltransferase, mitochondrial (Pgs1, Q8BHF7); CDP-diacylglycerol--glycerol-3-phosphate 3-phosphatidyltransferase, mitochondrial (Pgs1, Q8R4R7); Phosphatidylglycerophosphatase and protein-tyrosine phosphatase 1 (Ptpmt1, Q66GT5); Phosphatidylglycerophosphatase and protein-tyrosine phosphatase 1 (Ptpmt1, Q9D622); Glycerol-3-phosphate acyltransferase; Cardiolipin synthase

Genes in the diagram
Gpam, Crls1

Metabolites
CDP-DG(16:0/20:5(5Z,8Z,11Z,14Z,17Z)); Coenzyme A; Cytidine monophosphate; Cytidine triphosphate; Dihydroxyacetone phosphate; Eicosadienoyl-CoA; Glycerol 3-phosphate; Hydrogen Ion; LysoPA(20:2(11Z,14Z)/0:0); NAD; NADH; PA(20:2(11Z,14Z)/14:0); PG(16:0/16:0); Phosphate; Pyrophosphate; Tetradecanoyl-CoA ; Water